Organism: Escherichia coli
Category: Metabolite Pathway / Metabolic

Description
Phospholipids are membrane components in E. coli. The major phospholipids of E. coli are phosphatidylethanolamine, phosphatidylglycerol, and cardiolipin. All phospholipids contain sn-glycerol-3-phosphate esterified with fatty acids at the sn-1 and sn-2 positions. The reaction starts from a glycerone phosphate (dihydroxyacetone phosphate) produced in glycolysis. The glycerone phosphate is transformed into an sn-glycerol 3-phosphate (glycerol 3 phosphate) by NADPH-driven glycerol-3-phosphate dehydrogenase. sn-Glycerol 3-phosphate is transformed to a 1-acyl-sn-glycerol 3-phosphate (lysophosphatidic acid). This can be achieved by an sn-glycerol-3-phosphate acyltransferase that interacts either with a long-chain acyl-CoA or with an acyl-[acp]. The 1-acyl-sn-glycerol 3-phosphate is transformed into a 1,2-diacyl-sn-glycerol 3-phosphate (phosphatidic acid) through a 1-acylglycerol-3-phosphate O-acyltransferase. This compound is then converted into a CPD-diacylglycerol through a CTP phosphatidate cytididyltransferase. CPD-diacylglycerol can be transformed either into an L-1-phosphatidylserine or an L-1-phosphatidylglycerol-phosphate through a phosphatidylserine synthase or a phosphatidylglycerophosphate synthase, respectively. The L-1-phosphatidylserine transforms into L-1-phosphatidylethanolamine through a phosphatidylserine decarboxylase. On the other hand, L-1-phosphatidylglycerol-phosphate gets transformed into an L-1-phosphatidyl-glycerol through a phosphatidylglycerophosphatase. These 2 products combine to produce a cardiolipin and an ethanolamine. The L-1 phosphatidyl-glycerol can also interact with cardiolipin synthase resulting in a glycerol and a cardiolipin.

Proteins
1-acyl-sn-glycerol-3-phosphate acyltransferase (plsC, P26647); Cardiolipin synthase (clsA, P0A6H8); Glycerol-3-phosphate dehydrogenase [NAD(P)+] (gpsA, P0A6S7); Phosphatidylglycerophosphatase A (pgpA, P18200); CDP-diacylglycerol--serine O-phosphatidyltransferase (pssA, P23830); Putative cardiolipin synthase ybhO (clsB, P0AA84); Acyl carrier protein (acpP, P0A6A8); Glycerol-3-phosphate acyltransferase (plsB, P0A7A7); CDP-diacylglycerol--glycerol-3-phosphate 3-phosphatidyltransferase (pgsA, P0ABF8); cardiolipin synthase c (clsC, P75919); Phosphatidate cytidylyltransferase (cdsA, P0ABG1); Phosphatidylserine decarboxylase proenzyme (psd, P0A8K1); Phosphatidylglycerophosphatase B (pgpB, P0A924)

Metabolites
CDP-DG(18:1(11Z)/22:6(4Z,7Z,10Z,13Z,16Z,19Z)); CL(18:2(9Z,12Z)/18:2(9Z,12Z)/18:2(9Z,12Z)/18:2(9Z,12Z)); CL(22:5(7Z,10Z,13Z,16Z,19Z)/18:2(9Z,12Z)/18:2(9Z,12Z)/18:1(9Z)); Carbon dioxide; Coenzyme A; Cytidine monophosphate; Cytidine triphosphate; DG(22:6(4Z,7Z,10Z,13Z,16Z,19Z)/18:1(11Z)/0:0); Dihydroxyacetone phosphate; Ethanolamine; Glycerol; Glycerol 3-phosphate; Hydrogen Ion; L-Serine; LPA(18:1(9Z)/0:0); NADP; NADPH; Octadecenoyl-CoA (N-C18:1CoA); PE(22:5(7Z,10Z,13Z,16Z,19Z)/18:2(9Z,12Z)); PG(18:2(9Z,12Z)/18:2(9Z,12Z)); PGP(18:2(9Z,12Z)/18:2(9Z,12Z)); PS(22:6(4Z,7Z,10Z,13Z,16Z,19Z)/18:2(9Z,12Z)); Phosphate; Pyrophosphate; Water

Steps
1. Dihydroxyacetone phosphate + Hydrogen Ion + NADPH => NADP + Glycerol 3-phosphate; enzyme: glycerol-3-phosphate dehydrogenase (aerobic) (gpsA); EC 1.1.1.94
2. Acyl carrier protein (acpP) + Glycerol 3-phosphate => Acyl carrier protein (acpP) + LPA(18:1(9Z)/0:0); enzyme: Glycerol-3-phosphate acyltransferase (plsB)
3. Octadecenoyl-CoA (N-C18:1CoA) + LPA(18:1(9Z)/0:0) => Coenzyme A + DG(22:6(4Z,7Z,10Z,13Z,16Z,19Z)/18:1(11Z)/0:0); enzyme: 1-acyl-sn-glycerol-3-phosphate acyltransferase (plsC)
4. Cytidine triphosphate + Hydrogen Ion + DG(22:6(4Z,7Z,10Z,13Z,16Z,19Z)/18:1(11Z)/0:0) => CDP-DG(18:1(11Z)/22:6(4Z,7Z,10Z,13Z,16Z,19Z)) + Pyrophosphate; enzyme: Phosphatidate cytidylyltransferase (cdsA)
5. L-Serine + CDP-DG(18:1(11Z)/22:6(4Z,7Z,10Z,13Z,16Z,19Z)) => Cytidine monophosphate + PS(22:6(4Z,7Z,10Z,13Z,16Z,19Z)/18:2(9Z,12Z)) + Hydrogen Ion; enzyme: CDP-diacylglycerol--serine O-phosphatidyltransferase (pssA)
6. PS(22:6(4Z,7Z,10Z,13Z,16Z,19Z)/18:2(9Z,12Z)) + Hydrogen Ion => Carbon dioxide + PE(22:5(7Z,10Z,13Z,16Z,19Z)/18:2(9Z,12Z)); enzyme: Phosphatidylserine decarboxylase proenzyme (psd)
7. CDP-DG(18:1(11Z)/22:6(4Z,7Z,10Z,13Z,16Z,19Z)) + Glycerol 3-phosphate => Cytidine monophosphate + PGP(18:2(9Z,12Z)/18:2(9Z,12Z)) + Hydrogen Ion; enzyme: CDP-diacylglycerol--glycerol-3-phosphate 3-phosphatidyltransferase (pgsA)
8. Water + PGP(18:2(9Z,12Z)/18:2(9Z,12Z)) => Phosphate + PG(18:2(9Z,12Z)/18:2(9Z,12Z)); enzyme: phosphatidylglycerophosphatase (pgpB, pgpA)
9. PG(18:2(9Z,12Z)/18:2(9Z,12Z)) + PE(22:5(7Z,10Z,13Z,16Z,19Z)/18:2(9Z,12Z)) => Ethanolamine + CL(22:5(7Z,10Z,13Z,16Z,19Z)/18:2(9Z,12Z)/18:2(9Z,12Z)/18:1(9Z)); enzyme: cardiolipin synthase c (clsC)
10. PG(18:2(9Z,12Z)/18:2(9Z,12Z)) => CL(18:2(9Z,12Z)/18:2(9Z,12Z)/18:2(9Z,12Z)/18:2(9Z,12Z)) + Glycerol; enzyme: cardiolipin synthase (clsB, clsA)
11. Acyl carrier protein (acpP) + LPA(18:1(9Z)/0:0) => Acyl carrier protein (acpP) + DG(22:6(4Z,7Z,10Z,13Z,16Z,19Z)/18:1(11Z)/0:0); enzyme: 1-acyl-sn-glycerol-3-phosphate acyltransferase (plsC)
12. Octadecenoyl-CoA (N-C18:1CoA) + Glycerol 3-phosphate => Coenzyme A + LPA(18:1(9Z)/0:0); enzyme: Glycerol-3-phosphate acyltransferase (plsB)

Linked pathways
glycolysis and pyruvate dehydrogenase (SMP00807)

References
PMID 26443744, PMID 8041620, PMID 9278503, PMID 16738553, PMID 10074094, PMID 6251087, PMID 6997313, PMID 1557036, PMID 2995358, PMID 2002065, PMID 9205837, PMID 3042771, PMID 7610040, PMID 3003065, PMID 8195097, PMID 9097040, PMID 2846511, PMID 8940025

Pathway: Phospholipid Biosynthesis CL(18:2(9Z,12Z)/18:2(9Z,12Z)/18:2(9Z,12Z)/18:2(9Z,12Z)) (SMP0001041, PW001025)